C5-Branched dibasic acid metabolism - Devosia sp. D6-9
KEGG pathway devd00660
Organism: Devosia sp. D6-9 (Prokaryotes > Bacteria > Alphaproteobacteria > Devosia)
Projected from a reference pathway through KEGG orthologs, so not all of it need apply to this organism.
Only part of this genome's gene assignments is listed here.
Class: Metabolism > Carbohydrate metabolism

[Isoleucine biosynthesis, pyruvate => 2-oxobutanoate (module M00535, partly present)]
(1) Pyruvate => (R)-2-Methylmalate. Reaction R07399.
(2) (R)-2-Methylmalate <=> 2-Methylmaleate. (R)-2-Methylmalate <=> 2-Methylmaleate + H2O (R03896, EC 4.2.1.35). Catalysed by 3-isopropylmalate/(R)-2-methylmalate dehydratase large subunit: leuC (GHV40_01585); 3-isopropylmalate/(R)-2-methylmalate dehydratase small subunit: leuD (GHV40_01300).
(3) 2-Methylmaleate <=> D-erythro-3-Methylmalate. 2-Methylmaleate + H2O <=> D-erythro-3-Methylmalate (R03898, EC 4.2.1.35). Catalysed by 3-isopropylmalate/(R)-2-methylmalate dehydratase large subunit: leuC; 3-isopropylmalate/(R)-2-methylmalate dehydratase small subunit: leuD.
(4) D-erythro-3-Methylmalate <=> 2-Oxobutanoate. 2-Oxobutanoate + CO2 + NADH + H+ <=> D-erythro-3-Methylmalate + NAD+ (R00994, EC 1.1.1.85). Catalysed by 3-isopropylmalate dehydrogenase: leuB (GHV40_01325).

[Further reactions]
Pyruvate => (S)-2-Acetolactate. (S)-2-Acetolactate + CO2 <=> 2 Pyruvate (R00226, EC 2.2.1.6). Catalysed by acetolactate synthase I/III small subunit: ilvN (GHV40_07845).
Itaconate <=> Itaconyl-CoA. ATP + Itaconate + CoA <=> ADP + Orthophosphate + Itaconyl-CoA (R02404, EC 6.2.1.5). Catalysed by succinyl-CoA synthetase alpha subunit: sucD (GHV40_01450); succinyl-CoA synthetase beta subunit: sucC (GHV40_01440).
